A KEGG organism pathway
Organism: Streptomyces davaonensis (Prokaryotes > Bacteria > Actinomycetota > Streptomyces) (part 1 of 2)
Genes are placed on KEGG's reference pathway by orthology. The organism may not use every step.

[Reaction sequence 1]
(1) Cob(II)yrinate a,c diamide => Adenosyl cobyrinate a,c diamide. 2 ATP + 2 Cob(II)yrinate a,c diamide + [Reduced NADPH---hemoprotein reductase] <=> 2 Triphosphate + 2 Adenosyl cobyrinate a,c diamide + [Oxidized NADPH---hemoprotein reductase] (R12184, EC 2.5.1.17). Catalysed by cob(I)alamin adenosyltransferase: BN159_3031; cob(I)alamin adenosyltransferase: cobA (BN159_6669).
(2) Adenosyl cobyrinate a,c diamide => Adenosyl cobyrinate hexaamide. Adenosyl cobyrinate a,c diamide + 4 L-Glutamine + 4 ATP + 4 H2O <=> Adenosyl cobyrinate hexaamide + 4 L-Glutamate + 4 Orthophosphate + 4 ADP (R05225, EC 6.3.5.10). Catalysed by adenosylcobyric acid synthase: cobQ (BN159_6672).
(3) Adenosyl cobyrinate hexaamide => Adenosyl cobinamide. ATP + Adenosyl cobyrinate hexaamide + (R)-1-Aminopropan-2-ol <=> ADP + Orthophosphate + Adenosyl cobinamide (R07302, EC 6.3.1.10). Catalysed by adenosylcobinamide-phosphate synthase: cobD (BN159_6673).
(4) Adenosyl cobinamide => Adenosyl cobinamide phosphate. Adenosyl cobinamide + ATP <=> Adenosyl cobinamide phosphate + ADP (R05221, EC 2.7.1.156). Catalysed by adenosylcobinamide kinase / adenosylcobinamide-phosphate guanylyltransferase: BN159_6262. Alternatively: Adenosyl cobinamide + GTP <=> Adenosyl cobinamide phosphate + GDP (R06558, EC 2.7.1.156). Catalysed by adenosylcobinamide kinase / adenosylcobinamide-phosphate guanylyltransferase: BN159_6262.
Alternative to steps 3-4: Adenosyl cobyrinate hexaamide => Adenosyl cobinamide phosphate. Adenosyl cobyrinate hexaamide + D-1-Aminopropan-2-ol O-phosphate + ATP <=> Adenosyl cobinamide phosphate + ADP + Orthophosphate (R06529, EC 6.3.1.10). Catalysed by adenosylcobinamide-phosphate synthase: cobD.
(5) Adenosyl cobinamide phosphate => Adenosine-GDP-cobinamide. Adenosyl cobinamide phosphate + GTP <=> Adenosine-GDP-cobinamide + Diphosphate (R05222, EC 2.7.7.62). Catalysed by adenosylcobinamide kinase / adenosylcobinamide-phosphate guanylyltransferase: BN159_6262.
(6) New starting compound: Dimethylbenzimidazole => N1-(5-Phospho-alpha-D-ribosyl)-5,6-dimethylbenzimidazole. Nicotinate D-ribonucleotide + Dimethylbenzimidazole <=> Nicotinate + N1-(5-Phospho-alpha-D-ribosyl)-5,6-dimethylbenzimidazole + H+ (R04148, EC 2.4.2.21). Catalysed by nicotinate-nucleotide--dimethylbenzimidazole phosphoribosyltransferase: cobT1 (BN159_1485), cobT3 (BN159_6260), BN159_7030.
(7) N1-(5-Phospho-alpha-D-ribosyl)-5,6-dimethylbenzimidazole => alpha-Ribazole. N1-(5-Phospho-alpha-D-ribosyl)-5,6-dimethylbenzimidazole + H2O <=> alpha-Ribazole + Orthophosphate (R04594, EC 3.1.3.73). Catalysed by ribonuclease H / adenosylcobalamin/alpha-ribazole phosphatase: BN159_6099.
(8) Adenosine-GDP-cobinamide + alpha-Ribazole => Cobamide coenzyme. Cobamide coenzyme + GMP <=> Adenosine-GDP-cobinamide + alpha-Ribazole (R05223, EC 2.7.8.26). Catalysed by adenosylcobinamide-GDP ribazoletransferase: BN159_6258.

[Reaction sequence 2]
(1) L-Glutamyl-tRNA(Glu) => (S)-4-Amino-5-oxopentanoate. L-Glutamyl-tRNA(Glu) + NADPH + H+ <=> (S)-4-Amino-5-oxopentanoate + tRNA(Glu) + NADP+ (R04109, EC 1.2.1.70). Catalysed by glutamyl-tRNA reductase: hemA (BN159_3979).
(2) (S)-4-Amino-5-oxopentanoate => 5-Aminolevulinate. 5-Aminolevulinate <=> (S)-4-Amino-5-oxopentanoate (R02272, EC 5.4.3.8). Catalysed by glutamate-1-semialdehyde 2,1-aminomutase: hemL (BN159_3915).
(3) 5-Aminolevulinate => Porphobilinogen. 2 5-Aminolevulinate <=> Porphobilinogen + 2 H2O (R00036, EC 4.2.1.24). Catalysed by porphobilinogen synthase: hemB (BN159_3975).
(4) Porphobilinogen => Hydroxymethylbilane. 4 Porphobilinogen + H2O <=> Hydroxymethylbilane + 4 Ammonia (R00084, EC 2.5.1.61). Catalysed by hydroxymethylbilane synthase: hemC1 (BN159_3978), BN159_7764, hemC2 (BN159_8330).
(5) Hydroxymethylbilane => Uroporphyrinogen III. Hydroxymethylbilane <=> Uroporphyrinogen III + H2O (R03165, EC 4.2.1.75). Catalysed by uroporphyrinogen-III synthase: BN159_5330; uroporphyrinogen III methyltransferase / synthase: BN159_3977.
(6) Uroporphyrinogen III => Coproporphyrinogen III. Uroporphyrinogen III <=> Coproporphyrinogen III + 4 CO2 (R03197, EC 4.1.1.37). Catalysed by uroporphyrinogen decarboxylase: hemE (BN159_2390).
(7) Coproporphyrinogen III => Coproporphyrin III. Coproporphyrinogen III + 3 Oxygen <=> Coproporphyrin III + 3 Hydrogen peroxide (R04178, EC 1.3.3.15). Catalysed by protoporphyrinogen/coproporphyrinogen III oxidase: BN159_2385.
(8) Coproporphyrin III => Fe-coproporphyrin III. Fe-coproporphyrin III + 2 H+ <=> Coproporphyrin III + Fe2+ (R11329, EC 4.99.1.9). Catalysed by protoporphyrin/coproporphyrin ferrochelatase: hemH (BN159_2596).
(9) Fe-coproporphyrin III => Heme. Fe-coproporphyrin III + 2 Hydrogen peroxide <=> Heme + 2 CO2 + 4 H2O (R11522, EC 1.3.98.5). Catalysed by hydrogen peroxide-dependent heme synthase: BN159_2384.

[Reaction sequence 3]
(1) L-Glutamyl-tRNA(Glu) => (S)-4-Amino-5-oxopentanoate. Reaction R04109 (hemA), as in step 1 of reaction sequence 2.
(2) (S)-4-Amino-5-oxopentanoate => 5-Aminolevulinate. Reaction R02272 (hemL), as in step 2 of reaction sequence 2.
(3) 5-Aminolevulinate => Porphobilinogen. Reaction R00036 (hemB), as in step 3 of reaction sequence 2.
(4) Porphobilinogen => Hydroxymethylbilane. Reaction R00084 (hemC1, BN159_7764, hemC2), as in step 4 of reaction sequence 2.
(5) Hydroxymethylbilane => Uroporphyrinogen III. Reaction R03165 (BN159_5330, BN159_3977), as in step 5 of reaction sequence 2.
(6) Uroporphyrinogen III => Precorrin 2. 2 S-Adenosyl-L-methionine + Uroporphyrinogen III <=> 2 S-Adenosyl-L-homocysteine + Precorrin 2 (R03194, EC 2.1.1.107). Catalysed by uroporphyrin-III C-methyltransferase / precorrin-2 dehydrogenase / sirohydrochlorin ferrochelatase: BN159_7031; uroporphyrinogen III methyltransferase / synthase: BN159_3977.
(7) Precorrin 2 => Sirohydrochlorin. Precorrin 2 + NAD+ <=> Sirohydrochlorin + NADH + H+ (R03947, EC 1.3.1.76). Catalysed by uroporphyrin-III C-methyltransferase / precorrin-2 dehydrogenase / sirohydrochlorin ferrochelatase: BN159_7031.
(8) Sirohydrochlorin => Siroheme. Siroheme + 2 H+ <=> Fe2+ + Sirohydrochlorin (R02864, EC 4.99.1.4). Catalysed by uroporphyrin-III C-methyltransferase / precorrin-2 dehydrogenase / sirohydrochlorin ferrochelatase: BN159_7031.

[Reaction sequence 4]
(1) Chorismate => 3-[(1-Carboxyvinyl)oxy]benzoate. Chorismate <=> 3-[(1-Carboxyvinyl)oxy]benzoate + H2O (R10666, EC 4.2.1.151). Catalysed by chorismate dehydratase: BN159_3876.
(2) 3-[(1-Carboxyvinyl)oxy]benzoate => 6-Amino-6-deoxyfutalosine. S-Adenosyl-L-methionine + 3-[(1-Carboxyvinyl)oxy]benzoate + H2O <=> 6-Amino-6-deoxyfutalosine + L-Methionine + HCO3- (R10667, EC 2.5.1.120). Catalysed by aminodeoxyfutalosine synthase: BN159_3892.
(3) 6-Amino-6-deoxyfutalosine => Futalosine. 6-Amino-6-deoxyfutalosine + H2O <=> Futalosine + Ammonia (R10695, EC 3.5.4.40). Catalysed by aminodeoxyfutalosine deaminase: add1 (BN159_2763).
(4) Futalosine => Dehypoxanthine futalosine. Futalosine + H2O <=> Dehypoxanthine futalosine + Hypoxanthine (R08587, EC 3.2.2.26). Catalysed by futalosine hydrolase: BN159_4910.
(5) Dehypoxanthine futalosine => Cyclic dehypoxanthine futalosine. Dehypoxanthine futalosine + S-Adenosyl-L-methionine <=> Cyclic dehypoxanthine futalosine + 5'-Deoxyadenosine + L-Methionine (R08588, EC 1.21.98.1). Catalysed by cyclic dehypoxanthinyl futalosine synthase: BN159_3829.
(6) Cyclic dehypoxanthine futalosine => 1,4-Dihydroxy-6-naphthoate. Cyclic dehypoxanthine futalosine <=> 1,4-Dihydroxy-6-naphthoate + Glycerone (R08589, EC 4.1.99.29). Catalysed by 5,8-dihydroxy-2-naphthoate synthase: BN159_4909.

[Reaction sequence 5]
(1) UMP <=> UDP. ATP + UMP <=> ADP + UDP (R00158, EC 2.7.4.22). Catalysed by uridylate kinase: pyrH (BN159_2783).
(2) UDP <=> UTP. ATP + UDP <=> ADP + UTP (R00156, EC 2.7.4.6). Catalysed by nucleoside-diphosphate kinase: ndk (BN159_5680).
(3) UTP => CTP. ATP + UTP + Ammonia <=> ADP + Orthophosphate + CTP (R00571, EC 6.3.4.2). Catalysed by CTP synthase: pyrG (BN159_6769). Alternatively: ATP + UTP + L-Glutamine + H2O <=> ADP + Orthophosphate + CTP + L-Glutamate (R00573, EC 6.3.4.2). Catalysed by CTP synthase: pyrG.
(4) CTP <=> CDP. ATP + CDP <=> ADP + CTP (R00570, EC 2.7.4.6). Catalysed by nucleoside-diphosphate kinase: ndk.

[Reaction sequence 6]
(1) L-Aspartate => Iminoaspartate. L-Aspartate + Oxygen <=> Iminoaspartate + Hydrogen peroxide (R00481, EC 1.4.3.16). Catalysed by L-aspartate oxidase: nadB (BN159_4038).
(2) Iminoaspartate => Quinolinate. Quinolinate + 2 H2O + Orthophosphate <=> Iminoaspartate + Glycerone phosphate (R04292, EC 2.5.1.72). Catalysed by quinolinate synthase: nadA (BN159_6273).
(3) Quinolinate => Nicotinate D-ribonucleotide. Nicotinate D-ribonucleotide + Diphosphate + CO2 <=> Quinolinate + 5-Phospho-alpha-D-ribose 1-diphosphate (R03348, EC 2.4.2.19). Catalysed by nicotinate-nucleotide pyrophosphorylase (carboxylating): nadC (BN159_4037).
(4) Nicotinate D-ribonucleotide => Deamino-NAD+. ATP + Nicotinate D-ribonucleotide <=> Diphosphate + Deamino-NAD+ (R03005, EC 2.7.7.18). Catalysed by nicotinate-nucleotide adenylyltransferase: nadD (BN159_5714).
(5) Deamino-NAD+ => NAD+. ATP + Deamino-NAD+ + L-Glutamine + H2O <=> AMP + Diphosphate + NAD+ + L-Glutamate (R00257, EC 6.3.5.1). Catalysed by NAD+ synthase (glutamine-hydrolysing): nadE2 (BN159_6180).

[Reaction sequence 7]
(1) L-Valine <=> 3-Methyl-2-oxobutanoic acid. L-Valine + 2-Oxoglutarate <=> 3-Methyl-2-oxobutanoic acid + L-Glutamate (R01214, EC 2.6.1.42). Catalysed by branched-chain amino acid aminotransferase: ilvE (BN159_2876), BN159_6761, BN159_7039.
(2) 3-Methyl-2-oxobutanoic acid => 2-Dehydropantoate. 5,10-Methylenetetrahydrofolate + 3-Methyl-2-oxobutanoic acid + H2O <=> Tetrahydrofolate + 2-Dehydropantoate (R01226, EC 2.1.2.11). Catalysed by 3-methyl-2-oxobutanoate hydroxymethyltransferase: panB (BN159_6175).
(3) 2-Dehydropantoate => (R)-Pantoate. (R)-Pantoate + NADP+ <=> 2-Dehydropantoate + NADPH + H+ (R02472, EC 1.1.1.169). Catalysed by 2-dehydropantoate 2-reductase: BN159_1871, BN159_2243, BN159_6007.
(4) New starting compound: L-Aspartate => beta-Alanine. L-Aspartate <=> beta-Alanine + CO2 (R00489, EC 4.1.1.11). Catalysed by aspartate 1-decarboxylase: panD (BN159_1481).
(5) (R)-Pantoate + beta-Alanine => Pantothenate. ATP + (R)-Pantoate + beta-Alanine <=> AMP + Diphosphate + Pantothenate (R02473, EC 6.3.2.1). Catalysed by pantoate--beta-alanine ligase: panC (BN159_4039).

[Reaction sequence 8]
(1) Pantothenate => D-4'-Phosphopantothenate. ATP + Pantothenate <=> ADP + D-4'-Phosphopantothenate (R03018, EC 2.7.1.33). Catalysed by type I pantothenate kinase: coaA (BN159_3684); type III pantothenate kinase: coaX (BN159_4036).
(2) D-4'-Phosphopantothenate => (R)-4'-Phosphopantothenoyl-L-cysteine. CTP + D-4'-Phosphopantothenate + L-Cysteine <=> CMP + Diphosphate + (R)-4'-Phosphopantothenoyl-L-cysteine (R04231, EC 6.3.2.5). Catalysed by phosphopantothenoylcysteine decarboxylase / phosphopantothenate---cysteine ligase: coaBC (BN159_7111).
(3) (R)-4'-Phosphopantothenoyl-L-cysteine => Pantetheine 4'-phosphate. (R)-4'-Phosphopantothenoyl-L-cysteine <=> Pantetheine 4'-phosphate + CO2 (R03269, EC 4.1.1.36). Catalysed by phosphopantothenoylcysteine decarboxylase / phosphopantothenate---cysteine ligase: coaBC.
(4) Pantetheine 4'-phosphate => Dephospho-CoA. ATP + Pantetheine 4'-phosphate <=> Diphosphate + Dephospho-CoA (R03035, EC 2.7.7.3). Catalysed by pantetheine-phosphate adenylyltransferase: coaD (BN159_2825).
(5) Dephospho-CoA => CoA. ATP + Dephospho-CoA <=> ADP + CoA (R00130, EC 2.7.1.24). Catalysed by dephospho-CoA kinase: coaE (BN159_6475).

[Reaction sequence 9]
(1) Pimeloyl-[acyl-carrier protein] => 8-Amino-7-oxononanoate. Pimeloyl-[acyl-carrier protein] + L-Alanine <=> 8-Amino-7-oxononanoate + Acyl-carrier protein + CO2 (R10124, EC 2.3.1.47). Catalysed by 8-amino-7-oxononanoate synthase: BN159_7343.
(2) New starting compound: Pimeloyl-CoA => 8-Amino-7-oxononanoate. Pimeloyl-CoA + L-Alanine <=> 8-Amino-7-oxononanoate + CoA + CO2 (R03210, EC 2.3.1.47). Catalysed by 8-amino-7-oxononanoate synthase: BN159_7343.
(3) 8-Amino-7-oxononanoate => 7,8-Diaminononanoate. S-Adenosyl-L-methionine + 8-Amino-7-oxononanoate <=> S-Adenosyl-4-methylthio-2-oxobutanoate + 7,8-Diaminononanoate (R03231, EC 2.6.1.62). Catalysed by adenosylmethionine---8-amino-7-oxononanoate aminotransferase: bioA (BN159_7341).
(4) 7,8-Diaminononanoate => Dethiobiotin. ATP + 7,8-Diaminononanoate + CO2 <=> ADP + Orthophosphate + Dethiobiotin (R03182, EC 6.3.3.3). Catalysed by dethiobiotin synthetase: bioD (BN159_7340).
(5) Dethiobiotin => Biotin. Dethiobiotin + Sulfur donor + 2 S-Adenosyl-L-methionine + 2 e- + 2 H+ <=> Biotin + 2 L-Methionine + 2 5'-Deoxyadenosine (R01078, EC 2.8.1.6). Catalysed by biotin synthase: bioB (BN159_7342).

[Reaction sequence 10]
(1) IMP => N6-(1,2-Dicarboxyethyl)-AMP. GTP + IMP + L-Aspartate <=> GDP + Orthophosphate + N6-(1,2-Dicarboxyethyl)-AMP (R01135, EC 6.3.4.4). Catalysed by adenylosuccinate synthase: purA (BN159_4199).
(2) N6-(1,2-Dicarboxyethyl)-AMP => AMP. N6-(1,2-Dicarboxyethyl)-AMP <=> Fumarate + AMP (R01083, EC 4.3.2.2). Catalysed by adenylosuccinate lyase: BN159_7328.
(3) AMP => ADP. ATP + AMP <=> 2 ADP (R00127, EC 2.7.4.3). Catalysed by adenylate kinase: adk (BN159_3703), BN159_8024.
(4) ADP => ATP. ATP + NDP <=> ADP + Nucleoside triphosphate (R00331, EC 2.7.4.6). Catalysed by nucleoside-diphosphate kinase: ndk.

[Reaction sequence 11]
(1) Octanoyl-[acp] => [Lipoyl-carrier protein E2]-N6-octanoyl-L-lysine. Octanoyl-[acp] + Lipoyl-carrier protein E2 <=> [Lipoyl-carrier protein E2]-N6-octanoyl-L-lysine + Acyl-carrier protein (R12427, EC 2.3.1.181). Catalysed by lipoyl(octanoyl) transferase: lipB (BN159_6236).
(2) [Lipoyl-carrier protein E2]-N6-octanoyl-L-lysine => Enzyme N6-(dihydrolipoyl)lysine. [Lipoyl-carrier protein E2]-N6-octanoyl-L-lysine + [Fe-S] cluster scaffold protein carrying a [4Fe-4S]2+ cluster + 2 S-Adenosyl-L-methionine + 2 Reduced [2Fe-2S] ferredoxin + 8 H+ <=> Enzyme N6-(dihydrolipoyl)lysine + [Fe-S] cluster scaffold protein + 2 Hydrogen sulfide + 4 Fe2+ + 2 L-Methionine + 2 5'-Deoxyadenosine + 2 Oxidized [2Fe-2S] ferredoxin (R12423, EC 2.8.1.8). Catalysed by lipoyl synthase: lipA (BN159_6235).
(3) From the substrate of step 1: Octanoyl-[acp] => [Glycine cleavage system H]-N6-octanoyl-L-lysine. Octanoyl-[acp] + Glycine cleavage system H <=> [Glycine cleavage system H]-N6-octanoyl-L-lysine + Acyl-carrier protein (R12428, EC 2.3.1.181). Catalysed by lipoyl(octanoyl) transferase: lipB.
(4) [Glycine cleavage system H]-N6-octanoyl-L-lysine => Dihydrolipoylprotein. [Glycine cleavage system H]-N6-octanoyl-L-lysine + [Fe-S] cluster scaffold protein carrying a [4Fe-4S]2+ cluster + 2 S-Adenosyl-L-methionine + 2 Reduced [2Fe-2S] ferredoxin + 8 H+ <=> Dihydrolipoylprotein + [Fe-S] cluster scaffold protein + 2 Hydrogen sulfide + 4 Fe2+ + 2 L-Methionine + 2 5'-Deoxyadenosine + 2 Oxidized [2Fe-2S] ferredoxin (R12424, EC 2.8.1.8). Catalysed by lipoyl synthase: lipA.

[Reaction sequence 12 (genes listed for only part of it)]
(1) Uroporphyrinogen III => Precorrin 2. Reaction R03194 (BN159_7031, BN159_3977), as in step 6 of reaction sequence 3.
(2) Precorrin 2 => Sirohydrochlorin. Reaction R03947 (BN159_7031), as in step 7 of reaction sequence 3.
(3) Sirohydrochlorin => Cobalt-sirohydrochlorin. Sirohydrochlorin + Cobalt ion <=> Cobalt-sirohydrochlorin + 2 H+ (R05807, EC 4.99.1.3). Catalysed by sirohydrochlorin cobaltochelatase: cbiX (BN159_6661).
(4) Cobalt-sirohydrochlorin => Cobalt-factor III. Cobalt-sirohydrochlorin + S-Adenosyl-L-methionine <=> Cobalt-factor III + S-Adenosyl-L-homocysteine (R05808, EC 2.1.1.151). Catalysed by precorrin-2/cobalt-factor-2 C20-methyltransferase: BN159_6667.
(5) Cobalt-factor III => Cobalt-precorrin 4. S-Adenosyl-L-methionine + Cobalt-factor III + Reduced acceptor <=> S-Adenosyl-L-homocysteine + Cobalt-precorrin 4 + Acceptor (R11580, EC 2.1.1.272). Catalysed by cobalt-precorrin 5A hydrolase / cobalt-factor III methyltransferase / precorrin-3B C17-methyltransferase: BN159_6663.
(6) Cobalt-precorrin 4 => Cobalt-precorrin 5A. Cobalt-precorrin 4 + S-Adenosyl-L-methionine <=> Cobalt-precorrin 5A + S-Adenosyl-L-homocysteine (R05810, EC 2.1.1.271). Catalysed by precorrin-4/cobalt-precorrin-4 C11-methyltransferase: cbiF (BN159_6665).
(7) Cobalt-precorrin 5A => Cobalt-precorrin 5B. Cobalt-precorrin 5A + H2O <=> Cobalt-precorrin 5B + Acetaldehyde (R07772, EC 3.7.1.12). Catalysed by cobalt-precorrin 5A hydrolase / cobalt-factor III methyltransferase / precorrin-3B C17-methyltransferase: BN159_6663.
(8) Cobalt-precorrin 5B => Cobalt-precorrin 6. Reaction R07773. No gene is listed for this step.
(9) Cobalt-precorrin 6 => Cobalt-dihydro-precorrin 6. Cobalt-precorrin 6 + NADH + H+ <=> Cobalt-dihydro-precorrin 6 + NAD+ (R05812, EC 1.3.1.106). Catalysed by precorrin-6A/cobalt-precorrin-6A reductase: cobK (BN159_1554).
(10) Cobalt-dihydro-precorrin 6 => Cobalt-precorrin 7. Cobalt-dihydro-precorrin 6 + S-Adenosyl-L-methionine <=> Cobalt-precorrin 7 + S-Adenosyl-L-homocysteine + CO2 (R07774, EC 2.1.1.196). Catalysed by precorrin-6B C5,15-methyltransferase / cobalt-precorrin-6B C5,C15-methyltransferase: cobL1 (BN159_6664), BN159_7028.
(11) Cobalt-precorrin 7 => Cobalt-precorrin 8. Cobalt-precorrin 7 + S-Adenosyl-L-methionine <=> Cobalt-precorrin 8 + S-Adenosyl-L-homocysteine (R07775, EC 2.1.1.289). Catalysed by precorrin-6B C5,15-methyltransferase / cobalt-precorrin-6B C5,C15-methyltransferase: cobL1, BN159_7028.
(12) Cobalt-precorrin 8 <=> Cobyrinate (R05814, EC 5.4.99.60). Catalysed by precorrin-8X/cobalt-precorrin-8 methylmutase: BN159_6662.
(13) Cobyrinate => Cob(II)yrinate a,c diamide. Reaction R05815. No gene is listed for this step.

[Reaction sequence 13 (genes listed for only part of it)]
(1) L-Glutamate => L-Glutamyl-tRNA(Glu). tRNA(Glu) + L-Glutamate + ATP <=> L-Glutamyl-tRNA(Glu) + Diphosphate + AMP (R05578, EC 6.1.1.17). Catalysed by glutamyl-tRNA synthetase: gltX (BN159_2849).
(2) L-Glutamyl-tRNA(Glu) => (S)-4-Amino-5-oxopentanoate. Reaction R04109 (hemA), as in step 1 of reaction sequence 2.
(3) (S)-4-Amino-5-oxopentanoate => 5-Aminolevulinate. Reaction R02272 (hemL), as in step 2 of reaction sequence 2.
(4) 5-Aminolevulinate => Porphobilinogen. Reaction R00036 (hemB), as in step 3 of reaction sequence 2.
(5) Porphobilinogen => Hydroxymethylbilane. Reaction R00084 (hemC1, BN159_7764, hemC2), as in step 4 of reaction sequence 2.
(6) Hydroxymethylbilane => Uroporphyrinogen III. Reaction R03165 (BN159_5330, BN159_3977), as in step 5 of reaction sequence 2.
(7) Uroporphyrinogen III => Coproporphyrinogen III. Reaction R03197 (hemE), as in step 6 of reaction sequence 2.
(8) Coproporphyrinogen III => Protoporphyrinogen IX. Reaction R03220 or R06895. No gene is listed for this step.
(9) Protoporphyrinogen IX => Protoporphyrin. Protoporphyrinogen IX + 3 Oxygen <=> Protoporphyrin + 3 Hydrogen peroxide (R03222, EC 1.3.3.4). Catalysed by protoporphyrinogen/coproporphyrinogen III oxidase: BN159_2385. Alternatively: Protoporphyrinogen IX + 3 Quinone <=> Protoporphyrin + 3 Hydroquinone (R09489, EC 1.3.5.3). Catalysed by menaquinone-dependent protoporphyrinogen oxidase: BN159_8133.
(10) Protoporphyrin => Heme. Protoporphyrin + Fe2+ <=> Heme + 2 H+ (R00310, EC 4.98.1.1). Catalysed by protoporphyrin/coproporphyrin ferrochelatase: hemH.

[Reaction sequence 14 (genes listed for only part of it)]
(1) Uroporphyrinogen III => Precorrin 2. Reaction R03194 (BN159_7031, BN159_3977), as in step 6 of reaction sequence 3.
(2) Precorrin 2 => Precorrin 3A. S-Adenosyl-L-methionine + Precorrin 2 <=> S-Adenosyl-L-homocysteine + Precorrin 3A + H+ (R03948, EC 2.1.1.130). Catalysed by precorrin-2/cobalt-factor-2 C20-methyltransferase: BN159_6667.
(3) Precorrin 3A => Precorrin 3B. Reaction R05217. No gene is listed for this step.
(4) Precorrin 3B => Precorrin 4. S-Adenosyl-L-methionine + Precorrin 3B <=> S-Adenosyl-L-homocysteine + Precorrin 4 (R05180, EC 2.1.1.131). Catalysed by cobalt-precorrin 5A hydrolase / cobalt-factor III methyltransferase / precorrin-3B C17-methyltransferase: BN159_6663.
(5) Precorrin 4 => Precorrin 5. S-Adenosyl-L-methionine + Precorrin 4 <=> S-Adenosyl-L-homocysteine + Precorrin 5 (R05181, EC 2.1.1.133). Catalysed by precorrin-4/cobalt-precorrin-4 C11-methyltransferase: cbiF.
(6) Precorrin 5 => Precorrin 6X. Precorrin 6X + Acetate + S-Adenosyl-L-homocysteine <=> Precorrin 5 + S-Adenosyl-L-methionine + H2O (R05219, EC 2.1.1.152). Catalysed by precorrin-6A synthase: cobF (BN159_1551).
(7) Precorrin 6X => Precorrin 6Y. Precorrin 6Y + NADP+ <=> Precorrin 6X + NADPH + H+ (R05150, EC 1.3.1.54). Catalysed by precorrin-6A/cobalt-precorrin-6A reductase: cobK.
(8) Precorrin 6Y => Precorrin 8X. 2 S-Adenosyl-L-methionine + Precorrin 6Y <=> 2 S-Adenosyl-L-homocysteine + Precorrin 8X + CO2 (R05149, EC 2.1.1.132). Catalysed by precorrin-6B C5,15-methyltransferase / cobalt-precorrin-6B C5,C15-methyltransferase: cobL1, BN159_7028.
(9) Precorrin 8X <=> Hydrogenobyrinate (R05177, EC 5.4.99.61). Catalysed by precorrin-8X/cobalt-precorrin-8 methylmutase: BN159_6662.
(10) Hydrogenobyrinate => Hydrogenobyrinate a,c diamide. Reaction R05224. No gene is listed for this step.
(11) Hydrogenobyrinate a,c diamide => Cob(II)yrinate a,c diamide. Hydrogenobyrinate a,c diamide + Cobalt ion + ATP + H2O <=> Cob(II)yrinate a,c diamide + Orthophosphate + ADP + H+ (R05227, EC 6.6.1.2). Catalysed by cobaltochelatase CobN: cobN (BN159_6671).

Name of this pathway: Biosynthesis of cofactors - Streptomyces davaonensis
KEGG pathway sdv01240
Class: Pathway map
